Purine metabolism in an organism or community that the file does not name
Subsystem of aa_id (SysBioChalmers/nomenclature-toolbox), a genome-scale metabolic model of an organism or community that the file does not name. It holds 40 reactions and 43 genes.
The model file names no subsystems; reactions are grouped by the subsystem or pathway that their identifiers have in BiGG, VMH, KEGG or MetaCyc, so a group may be only a fragment of its pathway.

1. Ribonucleotide reductase: ATP (rxn05232_c0), EC 1.17.4.2
   ATP + trdrd => H2O + trdox + dATP  (cytosol)
   Genes: kb|g.84.peg.1225

2. ATP:deoxyadenosine 5'-phosphotransferase (rxn01508_c0), EC 2.7.1.76
   ATP + Deoxyadenosine <=> ADP + dAMP  (cytosol)
   Genes: (kb|g.84.peg.890 or kb|g.84.peg.1558) and (kb|g.84.peg.890 or kb|g.84.peg.1558)

3. ATP:AMP phosphotransferase (rxn01127_c0), EC 2.7.4.11, 2.7.4.3
   ATP + dAMP <=> ADP + dADP  (cytosol)
   Genes: kb|g.84.peg.1404

4. ATP:GTP 3'-pyrophosphotransferase (rxn00303_c0), EC 2.7.6.5
   ATP + GTP <=> AMP + Guanosine 5'-triphosphate,3'-diphosphate  (cytosol)
   Genes: ((kb|g.84.peg.1460)) or ((kb|g.84.peg.1976))

5. Ribonucleotide reductase: ADP (rxn05231_c0), EC 1.17.4.1
   ADP + trdrd => H2O + trdox + dADP  (cytosol)
   Genes: (kb|g.84.peg.906) and (kb|g.84.peg.960) and (kb|g.84.peg.946)

6. 1-(5-Phosphoribosyl)-5-amino-4-carboxyimidazole:L-aspartate ligase (rxn03147_c0), EC 6.3.2.6
   ATP + 5'-Phosphoribosyl-4-carboxy-5-aminoimidazole + L-Aspartate => 2 H+ + ADP + Phosphate + SAICAR  (cytosol)
   Genes: kb|g.84.peg.2192

7. 1-(5'-Phosphoribosyl)-5-amino-4-(N-succinocarboxamide)-imidazole (rxn03136_c0), EC 4.3.2.2
   SAICAR <=> Fumarate + AICAR  (cytosol)
   Genes: kb|g.84.peg.2228

8. N6-(1,2-Dicarboxyethyl)AMP AMP-lyase (rxn00800_c0), EC 4.3.2.2
   Adenylosuccinate <=> Fumarate + AMP  (cytosol)
   Genes: kb|g.84.peg.2228

9. 10-Formyltetrahydrofolate:5'-phosphoribosyl-5-amino-4- (rxn03137_c0), EC 2.1.2.3
   10-Formyltetrahydrofolate + AICAR <=> Tetrahydrofolate + FAICAR  (cytosol)
   Genes: (kb|g.84.peg.2207) and (kb|g.84.peg.2207)

10. 10-Formyltetrahydrofolate:5'-phosphoribosylglycinamide (rxn03004_c0), EC 2.1.2.2
   10-Formyltetrahydrofolate + GAR <=> H+ + Tetrahydrofolate + N-Formyl-GAR  (cytosol)
   Genes: kb|g.84.peg.2200

11. 5'-Phosphoribosylformylglycinamide:L-glutamine amido-ligase (rxn03084_c0), EC 6.3.5.3
   ATP + H2O + L-Glutamine + N-Formyl-GAR => H+ + ADP + Phosphate + 5'-Phosphoribosylformylglycinamidine + L-Glutamate  (cytosol)
   Genes: (kb|g.84.peg.2158) and (kb|g.84.peg.2042) and (kb|g.84.peg.2133)

12. 2-(Formamido)-N1-(5-phosphoribosyl)acetamidine cyclo-ligase (rxn02937_c0), EC 6.3.3.1
   ATP + 5'-Phosphoribosylformylglycinamidine <=> H+ + ADP + Phosphate + AIR  (cytosol)
   Genes: kb|g.84.peg.2240

13. 1-(5-Phospho-D-ribosyl)-5-amino-4-imidazolecarboxylate carboxy-lyase (rxn02938_c0), EC 4.1.1.21
   H+ + 5'-Phosphoribosyl-4-carboxy-5-aminoimidazole <=> CO2 + AIR  (cytosol)
   Genes: ((kb|g.84.peg.1099 or kb|g.84.peg.1204)) or ((kb|g.84.peg.1669))

14. IMP 1,2-hydrolase (decyclizing) (rxn00832_c0), EC 2.1.2.3, 3.5.4.10
   H2O + IMP <=> FAICAR  (cytosol)
   Genes: (kb|g.84.peg.2207) and (kb|g.84.peg.2207)

15. Adenosine ribohydrolase (rxn00927_c0), EC 3.2.2.1, 3.2.2.7, 3.2.2.8
   H2O + Adenosine <=> Adenine + D-Ribose  (cytosol)
   Genes: kb|g.84.peg.1003 or kb|g.84.peg.1265 or kb|g.84.peg.628

16. Inosine ribohydrolase (rxn01299_c0), EC 3.2.2.1, 3.2.2.2, 3.2.2.8
   H2O + Inosine <=> D-Ribose + HYXN  (cytosol)
   Genes: kb|g.84.peg.1003 or kb|g.84.peg.1265 or kb|g.84.peg.628

17. Guanosine ribohydrolase (rxn01226_c0), EC 3.2.2.1, 3.2.2.8
   H2O + Guanosine <=> Guanine + D-Ribose  (cytosol)
   Genes: kb|g.84.peg.1003 or kb|g.84.peg.1265 or kb|g.84.peg.628

18. Xanthosine ribohydrolase (rxn01545_c0), EC 3.2.2.1, 3.2.2.8
   H2O + Xanthosine <=> XAN + D-Ribose  (cytosol)
   Genes: kb|g.84.peg.1003 or kb|g.84.peg.1265 or kb|g.84.peg.628

19. XMP:pyrophosphate phosphoribosyltransferase (rxn01544_c0), EC 2.4.2.22, 2.4.2.8
   PRPP + XAN => PPi + XMP  (cytosol)
   Genes: ((kb|g.84.peg.1071)) or ((kb|g.84.peg.1914))

20. Xanthosine-5'-phosphate:L-glutamine amido-ligase (AMP-forming) (rxn00917_c0), EC 6.3.5.2
   ATP + H2O + L-Glutamine + XMP => PPi + H+ + AMP + L-Glutamate + GMP  (cytosol)
   Genes: kb|g.84.peg.2217

21. ATP:(d)GMP phosphotransferase (rxn00239_c0), EC 2.7.4.8
   ATP + GMP <=> ADP + GDP  (cytosol)
   Genes: kb|g.84.peg.1993 or kb|g.84.peg.748

22. NADH:guanosine-5'-phosphate oxidoreductase(deaminating) (rxn00837_c0), EC 1.6.6.8, 1.7.1.7
   2 H+ + NADPH + GMP => NADP + NH3 + IMP  (cytosol)
   Genes: kb|g.84.peg.1336

23. IMP:NAD+ oxidoreductase (rxn00834_c0), EC 1.1.1.205
   H2O + NAD + IMP <=> H+ + NADH + XMP  (cytosol)
   Genes: kb|g.84.peg.673

24. IMP:L-aspartate ligase (GDP-forming) (rxn00838_c0), EC 6.3.4.4
   GTP + L-Aspartate + IMP => 2 H+ + Phosphate + GDP + Adenylosuccinate  (cytosol)
   Genes: kb|g.84.peg.549

25. GMP:pyrophosphate phosphoribosyltransferase (rxn00915_c0), EC 2.4.2.22, 2.4.2.7, 2.4.2.8
   Guanine + PRPP => PPi + GMP  (cytosol)
   Genes: kb|g.84.peg.1071

26. IMP:pyrophosphate phosphoribosyltransferase (rxn00836_c0), EC 2.4.2.8
   PRPP + HYXN => PPi + IMP  (cytosol)
   Genes: kb|g.84.peg.1071

27. AMP:pyrophosphate phosphoribosyltransferase (rxn00139_c0), EC 2.4.2.7, 2.4.2.8
   Adenine + PRPP => PPi + AMP  (cytosol)
   Genes: kb|g.84.peg.884

28. ADPribose ribophosphohydrolase (rxn00775_c0), EC 3.6.1.-, 3.6.1.13, 3.6.1.21
   H2O + ADPribose => AMP + ribose-5-phosphate  (cytosol)
   Genes: kb|g.84.peg.1704

29. Ribonucleotide reductase: GTP (rxn05234_c0), EC 1.17.4.2
   trdrd + GTP => H2O + trdox + dGTP  (cytosol)
   Genes: kb|g.84.peg.1225

30. dGTP triphosphohydrolase (rxn01352_c0), EC 3.1.5.1
   H2O + dGTP <=> H+ + Deoxyguanosine + Triphosphate  (cytosol)
   Genes: kb|g.84.peg.1135

31. ATP:deoxyguanosine 5'-phosphotransferase (rxn01444_c0), EC 2.7.1.113
   ATP + Deoxyguanosine <=> ADP + dGMP  (cytosol)
   Genes: (kb|g.84.peg.890 or kb|g.84.peg.1558) and (kb|g.84.peg.890 or kb|g.84.peg.1558)

32. ATP:(d)GMP phosphotransferase (rxn01509_c0), EC 2.7.4.12, 2.7.4.8
   ATP + dGMP <=> ADP + dGDP  (cytosol)
   Genes: kb|g.84.peg.1993 or kb|g.84.peg.748

33. 5-Phosphoribosylamine:pyrophosphate phosphoribosyltransferase (rxn00790_c0), EC 2.4.2.14
   H2O + L-Glutamine + PRPP => PPi + L-Glutamate + 5-Phosphoribosylamine  (cytosol)
   Genes: kb|g.84.peg.2011

34. 5-Phospho-D-ribosylamine:glycine ligase (ADP-forming) (rxn02895_c0), EC 6.3.4.13
   ATP + Glycine + 5-Phosphoribosylamine => H+ + ADP + Phosphate + GAR  (cytosol)
   Genes: kb|g.84.peg.2170

35. ATP:AMP phosphotransferase (rxn00097_c0), EC 2.7.4.3
   ATP + AMP <=> 2 ADP  (cytosol)
   Genes: kb|g.84.peg.1404

36. Ribonucleotide reductase: GDP (rxn05233_c0), EC 1.17.4.1
   trdrd + GDP => H2O + trdox + dGDP  (cytosol)
   Genes: (kb|g.84.peg.906) and (kb|g.84.peg.960) and (kb|g.84.peg.946)

37. Urea amidohydrolase (rxn00101_c0), EC 3.5.1.5
   2 H+ + H2O + Urea => CO2 + 2 NH3  (cytosol)
   Genes: ((kb|g.84.peg.2026) and (kb|g.84.peg.2141) and (kb|g.84.peg.2219) and (kb|g.84.peg.2238)) or ((kb|g.84.peg.2039) and (kb|g.84.peg.2009) and (kb|g.84.peg.2059))

38. ATP phosphohydrolase (protein-secreting) (rxn00062_c0), EC 3.6.1.15, 3.6.1.3, 3.6.1.5
   ATP + H2O => H+ + ADP + Phosphate  (cytosol)
   Genes: unknown gene

39. rxn04457 (rxn04457_c0)
   H+ + 5-Hydroxy-2-oxo-4-ureido-2,5-dihydro-1H-imidazole-5-carboxylate => CO2 + (R)-Allantoin  (cytosol)
   Genes: unknown gene

40. rxn04456 (rxn04456_c0), EC 4.1.1.-
   H+ + 5-Hydroxy-2-oxo-4-ureido-2,5-dihydro-1H-imidazole-5-carboxylate => CO2 + Allantoin  (cytosol)
   Genes: unknown gene